De Novo Triacylglycerol Biosynthesis TG(i-21:0/13:0/15:0) (SMP0040770, PW041674)

Organism: Homo sapiens
Category: Metabolic

Summary
A triglyceride (TG, triacylglycerol, TAG, or triacylglyceride) is an ester derived from glycerol and three fatty acids. Triglycerides are the main constituents of body fat in humans and other animals, as well as vegetable fat. They are also present in the blood to enable the bidirectional transference of adipose fat and blood glucose from the liver, and are a major component of human skin oils. (Wikipedia) De novo biosynthesis of triglycerides is also known as the phosphatidic acid pathway, and it is mainly associated with the liver and adipose tissue. All membrane-localized enzymes are coloured dark green in the image. First, dihydroxyacetone phosphate (or glycerone phosphate) from glycolysis is used by the cytosolic enzyme glycerol-3-phosphate dehydrogenase [NAD(+)] to synthesize sn-glycerol 3-phosphate. Second, the mitochondrial outer membrane enzyme glycerol-3-phosphate acyltransferase esterifies an acyl-group to the sn-1 position of sn-glycerol 3-phosphate to form 1-acyl-sn-glycerol 3-phosphate (lysophosphatidic acid or LPA). The next three steps are localized to the endoplasmic reticulum membrane. The enzyme 1-acyl-sn-glycerol-3-phosphate acyltransferase converts LPA into phosphatidic acid (1,2-diacyl-sn-glycerol 3-phosphate) by esterifying an acyl-group to the sn-2 position of the glycerol backbone. Next, magnesium-dependent phosphatidate phosphatase catalyzes the conversion of phosphatidic acid into diacylglycerol. Last, the enzyme diacylglycerol O-acyltransferase synthesizes triacylglycerol from diacylglycerol and a fatty acyl-CoA.

Proteins
Glycerol-3-phosphate acyltransferase 1, mitochondrial (GPAM, Q9HCL2); Glycerol-3-phosphate dehydrogenase [NAD(+)], cytoplasmic (GPD1, P21695); 1-acyl-sn-glycerol-3-phosphate acyltransferase alpha (AGPAT1, Q99943); Diacylglycerol O-acyltransferase 1 (DGAT1, O75907); Phosphatidate phosphatase LPIN1 (LPIN1, Q14693)

Metabolites
Coenzyme A; DG(i-21:0/13:0/0:0); Dihydroxyacetone phosphate; Glycerol 3-phosphate; Hydrogen Ion; Isoheneicosanoyl-CoA; LPA(i-21:0/0:0); NAD; NADH; PA(i-21:0/13:0); Pentadecanoyl-CoA; Phosphate; TG(i-21:0/13:0/15:0); Tridecanoyl-CoA; Water

Reactions
1. NADH + Dihydroxyacetone phosphate + Hydrogen Ion => NAD + Glycerol 3-phosphate; catalysed by Glycerol-3-phosphate dehydrogenase [NAD(+)], cytoplasmic (GPD1)
2. Isoheneicosanoyl-CoA + Glycerol 3-phosphate => Coenzyme A + LPA(i-21:0/0:0); catalysed by Glycerol-3-phosphate acyltransferase 1, mitochondrial (GPAM)
3. LPA(i-21:0/0:0) + Tridecanoyl-CoA => Coenzyme A + PA(i-21:0/13:0); catalysed by 1-acyl-sn-glycerol-3-phosphate acyltransferase alpha (AGPAT1)
4. Water + PA(i-21:0/13:0) => DG(i-21:0/13:0/0:0) + Phosphate; catalysed by Phosphatidate phosphatase LPIN1 (LPIN1)
5. DG(i-21:0/13:0/0:0) + Pentadecanoyl-CoA => Coenzyme A + TG(i-21:0/13:0/15:0); catalysed by Diacylglycerol O-acyltransferase 1 (DGAT1)

Linked pathways
Glycolysis via Dihydroxyacetone phosphate

References
PMID 18238778, PMID 21873652, PMID 16214399, PMID 8944226, PMID 24549054, PMID 7772607, PMID 14702039, PMID 17974005